Path2Models BMID000000142601: Steroid biosynthesis
Organism: Burkholderia pseudomallei BPC006
2 reactions and 1 gene.
The model assigns no subsystems; reactions are grouped by the KEGG pathway of their KEGG reaction, so a group may be only a fragment of its pathway. Arrows are two-way because the pipeline did not curate directions.

1. farnesyl-diphosphate:farnesyl-diphosphate farnesyltransferase, EC 2.5.1.-, 2.5.1.103, 2.5.1.21, 2.5.1.96
   2 Farnesyl diphosphate <-> diphosphate(3-) + presqualene diphosphate  (intracellular)
   Genes: BPC006_II0311

2. presqualene-diphosphate diphosphate-lyase (reducing, squalene-forming), EC 1.3.1.-, 1.3.1.96, 2.5.1.21
   H(+) + presqualene diphosphate + NADPH <-> diphosphate(3-) + squalene + NADP(+)  (intracellular)
   Genes: BPC006_II0311